One subsystem of Gut microbiome atlas model msp_1011, a genome-scale metabolic model of [Clostridium] sp. CAG:557 (metagenomic species pangenome msp_1011): 18 reactions.
The model file names no subsystems; reactions are grouped by the subsystem or pathway that their identifiers have in BiGG, VMH, KEGG or MetaCyc, so a group may be only a fragment of its pathway.

- ATP + H+ + L-Tyrosine + tRNA(Tyr) → PPi + AMP + L-Tyrosyl-tRNA(Tyr) in the cytosol. L-Tyrosine:tRNA(Tyr) ligase (AMP-forming) (EC 6.1.1.1), no gene assigned.
- ATP + L-Alanine + H+ + tRNA(Ala) → PPi + AMP + L-Alanyl-tRNA in the cytosol. L-Alanine:tRNA(Ala) ligase (AMP-forming) (EC 6.1.1.7), no gene assigned.
- ATP + L-Arginine + H+ + tRNA(Arg) → PPi + AMP + L-Arginyl-tRNA in the cytosol. L-Arginine:tRNA(Arg) ligase (AMP-forming) (EC 6.1.1.19), no gene assigned.
- ATP + H+ + L-Asparagine + tRNA(Asn) → PPi + AMP + Asn-tRNA(Asn) in the cytosol. L-Asparagine:tRNA(Asn) ligase (AMP-forming) (EC 6.1.1.22), no gene assigned.
- ATP + H+ + L-Cysteine + tRNA(Cys) → PPi + AMP + L-Cysteinyl-tRNA(Cys) in the cytosol. L-Cysteine:tRNA(Cys) ligase (AMP-forming) (EC 6.1.1.16), no gene assigned.
- ATP + L-Glutamine + H+ + tRNA(Gln) → PPi + AMP + Gln-tRNA(Gln) in the cytosol. L-Glutamine:tRNA(Gln) ligase (AMP-forming) (EC 6.1.1.18), no gene assigned.
- ATP + Glycine + H+ + tRNA(Gly) → PPi + AMP + Glycyl-tRNA(Gly) in the cytosol. Glycine:tRNA(Gly) ligase (AMP-forming) (EC 6.1.1.14), no gene assigned.
- ATP + H+ + L-Histidine + tRNA(His) → PPi + AMP + L-Histidyl-tRNA(His) in the cytosol. L-Histidine:tRNA(His) ligase (AMP-forming) (EC 6.1.1.21), no gene assigned.
- ATP + H+ + L-Isoleucine + tRNA(Ile) → PPi + AMP + L-Isoleucyl-tRNA(Ile) in the cytosol. L-Isoleucine:tRNA(Ile) ligase (AMP-forming) (EC 6.1.1.5), no gene assigned.
- ATP + H+ + L-Leucine + tRNA(Leu) → PPi + AMP + L-Leucyl-tRNA in the cytosol. L-Leucine:tRNA(Leu) ligase (AMP-forming) (EC 6.1.1.4), no gene assigned.
- ATP + L-Methionine + H+ + tRNA(Met) → PPi + AMP + L-Methionyl-tRNA in the cytosol. L-Methionine:tRNAMet ligase (AMP-forming) (EC 6.1.1.10), no gene assigned.
- ATP + L-Phenylalanine + H+ + tRNA(Phe) → PPi + AMP + L-Phenylalanyl-tRNA(Phe) in the cytosol. L-Phenylalanine:tRNA(Ala) ligase (AMP-forming) (EC 6.1.1.20), no gene assigned.
- ATP + H+ + L-Proline + tRNA(Pro) → PPi + AMP + L-Prolyl-tRNA(Pro) in the cytosol. L-Proline:tRNA(Pro) ligase (AMP-forming) (EC 6.1.1.15), no gene assigned.
- ATP + L-Serine + tRNA(Ser) → PPi + AMP + L-Seryl-tRNA(Ser) in the cytosol. L-Serine:tRNA(Ser) ligase (AMP-forming) (EC 6.1.1.11), no gene assigned.
- ATP + L-Threonine + tRNA(Thr) → PPi + AMP + L-Threonyl-tRNA(Thr) in the cytosol. L-Threonine:tRNA(Thr) ligase (AMP-forming) (EC 6.1.1.3), no gene assigned.
- ATP + L-Tryptophan + H+ + tRNA(Trp) → PPi + AMP + L-Tryptophanyl-tRNA(Trp) in the cytosol. L-Tryptophan -tRNA(Trp) ligase (AMP-forming) (EC 6.1.1.2), no gene assigned.
- ATP + H+ + L-Valine + tRNA(Val) → PPi + AMP + L-Valyl-tRNA(Val) in the cytosol. L-Valine:tRNAVal ligase (AMP-forming) (EC 6.1.1.9), no gene assigned.
- ATP + L-Aspartate + H+ + tRNA(Asp) → PPi + AMP + L-Aspartyl-tRNA(Asp) in the cytosol. L-Aspartate:tRNA(Asp) ligase (AMP-forming) (EC 6.1.1.12, 6.1.1.23), no gene assigned.

Subsystem: Aminoacyl-tRNA biosynthesis